One subsystem of Path2Models BMID000000141218, a genome-scale metabolic model of Burkholderia cenocepacia (strain AU 1054): 28 reactions and 92 genes.
The model assigns no subsystems; reactions are grouped by the KEGG pathway of their KEGG reaction, so a group may be only a fragment of its pathway. Arrows are two-way because the pipeline did not curate directions.

reaction | equation | compartment | EC | gene rule | PMID
(S)-3-Hydroxybutanoyl-CoA hydro-lyase | H2O + crotonoyl-CoA(4-) <=> (S)-3-hydroxybutanoyl-CoA(4-) | intracellular | 4.2.1.-, 4.2.1.116, 4.2.1.17, 4.2.1.55 | Bcen_2297 or Bcen_2561 or MetaCyc_GHKX_3484_MONOMER or MetaCyc_GHKX_3915_MONOMER or MetaCyc_GHKX_4363_MONOMER or MetaCyc_GHKX_4985_MONOMER or MetaCyc_GHKX_4988_MONOMER or MetaCyc_GHKX_5429_MONOMER | -
(S)-3-Hydroxybutanoyl-CoA:NADP+ oxidoreductase | H(+) + acetoacetyl-CoA(4-) + NADPH <=> (S)-3-hydroxybutanoyl-CoA(4-) + NADP(+) | intracellular | 1.1.1.157, 1.1.1.35 | Bcen_1552 or Bcen_3317 or Bcen_3838 or Bcen_4736 or Bcen_2108 or Bcen_2265 or Bcen_6173 | -
4-hydroxybenzoate,NADPH:oxygen oxidoreductase (3-hydroxylating) | H2O + 3,4-dihydroxybenzoate + NADP(+) <=> H(+) + 4-hydroxybenzoate + dioxygen + NADPH | intracellular | 1.14.13.2, 1.14.13.33 | Bcen_5114 or MetaCyc_GHKX_5191_MONOMER | -
4-hydroxybenzoate,NADH:oxygen oxidoreductase (3-hydroxylating) | H2O + 3,4-dihydroxybenzoate + NAD(+) <=> H(+) + NADH(2-) + 4-hydroxybenzoate + dioxygen | intracellular | 1.14.13.33 | Bcen_5114 | -
4-Hydroxybenzoyl-CoA hydrolase | H2O + 4-hydroxybenzoyl-CoA(4-) <=> H(+) + CoA + 4-hydroxybenzoate | intracellular | 3.1.2.23 | MetaCyc_GHKX_328_MONOMER | -
benzene,NADH:oxygene 1,2-oxidoreductase | H(+) + NADH(2-) + benzene + dioxygen <=> cis-1,2-dihydrobenzene-1,2-diol + NAD(+) | intracellular | 1.14.12.3 | Bcen_2069 or Bcen_2070 or Bcen_3656 or Bcen_3668 or Bcen_4585 or Bcen_4586 | -
(1R,6S)-1,6-dihydroxycyclohexa-2,4-diene-1-carboxylate:NAD+ oxidoreductase (decarboxylating) | NADH(2-) + CO(2) + catechol <=> (1R,6S)-1,6-dihydroxycyclohexa-2,4-diene-1-carboxylate + NAD(+) | intracellular | 1.3.1.25 | Bcen_1303 or MetaCyc_GHKX_1338_MONOMER | -
R05621 | H(+) + NADH(2-) + benzoate + dioxygen <=> (1R,6S)-1,6-dihydroxycyclohexa-2,4-diene-1-carboxylate + NAD(+) | intracellular | 1.14.12.10 | Bcen_1304 or Bcen_1305 or Bcen_1306 | -
R05622 | H(+) + benzoate + dioxygen + NADPH <=> (1R,6S)-1,6-dihydroxycyclohexa-2,4-diene-1-carboxylate + NADP(+) | intracellular | 1.14.12.10 | Bcen_1304 or Bcen_1305 or Bcen_1306 | -
3-oxoadipate:NADP+ oxidoreductase | H(+) + maleylacetate + NADPH <=> NADP(+) + 3-oxoadipate | intracellular | 1.3.1.32 | MetaCyc_GHKX_3385_MONOMER | -
4-carboxymethylbut-3-en-4-olide enol-lactonohydrolase | H2O + 5-oxo-4,5-dihydro-2-furylacetate <=> H(+) + 3-oxoadipate | intracellular | 3.1.1.24 | Bcen_5110 or MetaCyc_GHKX_5187_MONOMER | -
Succinyl-CoA:3-oxoadipate CoA-transferase | 3-oxoadipate + succinyl-CoA(5-) <=> 3-oxoadipyl-CoA(5-) + succinate(2-) | intracellular | 2.8.3.6 | Bcen_5112 or Bcen_5113 | -
Succinyl-CoA:acetyl-CoA C-acyltransferase | CoA + 3-oxoadipyl-CoA(5-) <=> acetyl-CoA(4-) + succinyl-CoA(5-) | intracellular | 2.3.1.-, 2.3.1.16, 2.3.1.174 | Bcen_2107 | -
Acetyl-CoA:acetyl-CoA C-acetyltransferase | CoA + acetoacetyl-CoA(4-) <=> 2 acetyl-CoA(4-) | intracellular | 2.3.1.16, 2.3.1.9 | Bcen_1553 or Bcen_1599 or Bcen_2158 or Bcen_2563 or Bcen_2998 or Bcen_6175 or Bcen_6289 | -
acetaldehyde:NAD+ oxidoreductase (CoA-acetylating) | H(+) + NADH(2-) + acetyl-CoA(4-) <=> CoA + acetaldehyde + NAD(+) | intracellular | 1.2.1.10 | MetaCyc_GHKX_5755_MONOMER or MetaCyc_GHKX_5808_MONOMER or MetaCyc_GHKX_6419_MONOMER or MetaCyc_GHKX_6534_MONOMER or MetaCyc_GHKX_6577_MONOMER or MetaCyc_GHKX_6583_MONOMER or MetaCyc_GHKX_3114_MONOMER or MetaCyc_GHKX_3141_MONOMER or MetaCyc_GHKX_3171_MONOMER or MetaCyc_GHKX_4303_MONOMER or MetaCyc_GHKX_4655_MONOMER or MetaCyc_GHKX_5301_MONOMER or MetaCyc_GHKX_2016_MONOMER or MetaCyc_GHKX_2505_MONOMER or MetaCyc_GHKX_2577_MONOMER | -
4-hydroxy-2-oxopentanoate pyruvate-lyase (acetaldehyde-forming) | pyruvate + acetaldehyde <=> 4-hydroxy-2-oxopentanoate | intracellular | 4.1.3.39 | MetaCyc_GHKX_4204_MONOMER | -
R02601 | H2O + 2-Hydroxy-2,4-pentadienoate <=> 4-hydroxy-2-oxopentanoate | intracellular | 4.2.1.-, 4.2.1.80 | MetaCyc_GHKX_1476_MONOMER | -
2-Hydroxymuconate semialdehyde:NAD+ 6-oxidoreductase | 2-Hydroxymuconate semialdehyde + H2O + NAD(+) <=> H(+) + NADH(2-) + (3E)-2-oxohex-3-enedioate | intracellular | 1.2.1.-, 1.2.1.32, 1.2.1.85 | MetaCyc_GHKX_4208_MONOMER | -
R03966 | (3E)-2-oxohex-3-enedioate <=> (3E)-2-oxohex-3-enedioate | intracellular | 5.3.2.-, 5.3.2.6 | Bcen_3686 or Bcen_4901 or MetaCyc_GHKX_3761_MONOMER or MetaCyc_GHKX_4584_MONOMER or MetaCyc_GHKX_4978_MONOMER | -
4-Oxalocrotonate carboxy-lyase | H(+) + (3E)-2-oxohex-3-enedioate <=> CO(2) + 2-Hydroxy-2,4-pentadienoate | intracellular | 4.1.1.77 | MetaCyc_GHKX_4205_MONOMER | -
4-Carboxymuconolactone carboxy-lyase | H(+) + 2-(carboxylatomethyl)-5-oxo-2,5-dihydro-2-furoate(2-) <=> CO(2) + 5-oxo-4,5-dihydro-2-furylacetate | intracellular | 4.1.1.44 | Bcen_4279 or Bcen_4700 or Bcen_5109 or Bcen_5696 or Bcen_6236 or MetaCyc_GHKX_5774_MONOMER or MetaCyc_GHKX_6232_MONOMER or MetaCyc_GHKX_6333_MONOMER or MetaCyc_GHKX_4353_MONOMER or MetaCyc_GHKX_4776_MONOMER or MetaCyc_GHKX_5186_MONOMER | -
5-oxo-2,5-dihydrofuran-2-acetate delta3-delat2-isomerase | 5-oxo-2,5-dihydro-2-furylacetate <=> 5-oxo-4,5-dihydro-2-furylacetate | intracellular | 5.3.3.4 | Bcen_4595 or MetaCyc_GHKX_4670_MONOMER | -
2-aminobenzenesulfonate, NADH:oxygen oxidoreductase (2,3-hydroxylating, ammonia-forming) | 2 H(+) + NADH(2-) + 2-aminobenzenesulfonate + dioxygen <=> NH4(+) + 2,3-dihydroxybenzenesulfonate + NAD(+) | intracellular | 1.14.12.14 | - | -
Protocatechuate:oxygen 3,4-oxidoreductase (decyclizing) | 2 H(+) + 3-carboxy-cis,cis-muconate(3-) <=> 3,4-dihydroxybenzoate + dioxygen | intracellular | 1.13.11.3 | Bcen_4195 or Bcen_4196 or MetaCyc_GHKX_4269_MONOMER or MetaCyc_GHKX_4270_MONOMER | -
Catechol:oxygen 1,2-oxidoreductase(decyclizing) | 2 H(+) + cis,cis-muconate <=> catechol + dioxygen | intracellular | 1.13.11.1 | Bcen_1307 or Bcen_4594 or MetaCyc_GHKX_4669_MONOMER or MetaCyc_GHKX_1342_MONOMER | -
2-Carboxy-2,5-dihydro-5-oxofuran-2-acetate lyase (decyclizing) | H(+) + 3-carboxy-cis,cis-muconate(3-) <=> 2-(carboxylatomethyl)-5-oxo-2,5-dihydro-2-furoate(2-) | intracellular | 5.5.1.2 | Bcen_5111 or MetaCyc_GHKX_5188_MONOMER | -
R05592 | H2O + 2-ketocyclohexane-1-carboxyl-CoA <=> H(+) + pimeloyl-CoA(5-) | intracellular | 3.1.2.- | Bcen_1429 | -
2,5-Dihydro-5-oxofuran-2-acetate lyase (decyclizing) | H(+) + cis,cis-muconate <=> 5-oxo-2,5-dihydro-2-furylacetate | intracellular | 5.5.1.1 | Bcen_4593 or MetaCyc_GHKX_4668_MONOMER | -

Subsystem: Benzoate degradation